Amino acids and related molecules in an organism or community that the file does not name
Subsystem of Caulo_base (Unsaif/metabolic_modelling_advancements), a genome-scale metabolic model of an organism or community that the file does not name. It holds 7 reactions and 5 genes.
The model file names no subsystems; reactions are grouped by the subsystem or pathway that their identifiers have in BiGG, VMH, KEGG or MetaCyc, so a group may be only a fragment of its pathway.

reaction | equation | compartment | EC | gene rule | PMID
Dihydroxy acid dehydratase  2 3 dihydroxy 3 methylpentanoate | (R)-2,3-Dihydroxy-3-methylpentanoate -> H2O + R 2 Oxo 3 methylpentanoate | cytosol | - | YP_002516235.1 | -
Isoleucine dehydrogenase | H2O + L-Isoleucine + NAD+ <-> H+ + NADH + Ammonium + R 2 Oxo 3 methylpentanoate | cytosol | 1.4.1.20, 1.4.1.9 | YP_002517537.1 | -
Imidazole glycerol 3 phosphate synthase | L-Glutamine + 5-[(5-phospho-1-deoxyribulos-1-ylamino)methylideneamino]-1-(5-phosphoribosyl)imidazole-4-carboxamide -> 5-Amino-1-(5-Phospho-D-ribosyl)imidazole-4-carboxamide + D-erythro-1-(Imidazol-4-yl)glycerol 3-phosphate + L-Glutamate + 2 H+ | cytosol | 2.4.2.-, 4.1.3.-, 4.3.2. | YP_002519226.1 | -
Histidinol phosphate transaminase | L-Glutamate + 3-(Imidazol-4-yl)-2-oxopropyl phosphate -> 2-Oxoglutarate + H+ + L-Histidinol phosphate | cytosol | 2.6.1.9 | YP_002517679.1 | -
5 deoxyribos 5 ylhomocysteinase | H2O + S-Ribosyl-L-homocysteine -> L-Homocysteine + D-Ribose | cytosol | 4.4.1.21 | - | -
L methionine S oxide reductase  trdrd | Reduced thioredoxin + L Methionine S oxide -> H2O + L-Methionine + Oxidized thioredoxin | cytosol | 1.8.4.13, 1.8.4.14 | YP_002516464.1 | -
L methionine S oxide reductase  H2O2 | Hydrogen peroxide + L-Methionine -> H2O + L Methionine S oxide | cytosol | - | YP_002516464.1 | -